Cardiolipin Biosynthesis CL(20:4(5Z,8Z,11Z,14Z)/14:0/20:4(5Z,8Z,11Z,14Z)/22:5(7Z,10Z,13Z,16Z,19Z)) (SMP0229297)

Organism: Homo sapiens
Category: Metabolite Pathway / Metabolic

Reactions among these elements:
1. Dihydroxyacetone phosphate + NADH => Glycerol 3-phosphate + NAD; catalysed by Glycerol-3-phosphate dehydrogenase [NAD(+)], cytoplasmic (GPD1)
2. Arachidonyl-CoA + Glycerol 3-phosphate => Coenzyme A + LysoPA(20:4(5Z,8Z,11Z,14Z)/0:0); catalysed by Glycerol-3-phosphate acyltransferase (GPAM)

Proteins:
Glycerol-3-phosphate dehydrogenase [NAD(+)], cytoplasmic (GPD1, P21695); 1-Acyl-sn-glycerol-3-phosphate acyltransferase epsilon (AGPAT5, Q9NUQ2); Phosphatidate cytidylyltransferase 2 (CDS2, O95674); CDP-diacylglycerol--glycerol-3-phosphate 3-phosphatidyltransferase, mitochondrial (PGS1, Q32NB8); Phosphatidylglycerophosphatase and protein-tyrosine phosphatase 1 (PTPMT1, Q8WUK0); Cardiolipin synthase (CRLS1, Q9UJA2); Glycerol-3-phosphate acyltransferase

Genes in the diagram:
GPAM

Metabolites:
Arachidonyl-CoA; CDP-DG(20:4(5Z,8Z,11Z,14Z)/22:5(7Z,10Z,13Z,16Z,19Z)); Coenzyme A; Cytidine monophosphate; Cytidine triphosphate; Dihydroxyacetone phosphate; Glycerol 3-phosphate; Hydrogen Ion; LysoPA(20:4(5Z,8Z,11Z,14Z)/0:0); NAD; NADH; PA(20:4(5Z,8Z,11Z,14Z)/14:0); PG(16:0/16:0); Phosphate; Pyrophosphate; Tetradecanoyl-CoA ; Water

Summary:
Cardiolipin (CL) is an important component of the inner mitochondrial membrane where it constitutes about 20% of the total lipid composition. It is essential for the optimal function of numerous enzymes that are involved in mitochondrial energy metabolism (Wikipedia). Cardiolipin biosynthesis occurs mainly in the mitochondria, but there also exists an alternative synthesis route for CDP-diacylglycerol that takes place in the endoplasmic reticulum. This second route may supplement this pathway. All membrane-localized enzymes are coloured dark green in the image. First, dihydroxyacetone phosphate (or glycerone phosphate) from glycolysis is used by the cytosolic enzyme glycerol-3-phosphate dehydrogenase [NAD(+)] to synthesize sn-glycerol 3-phosphate. Second, the mitochondrial outer membrane enzyme glycerol-3-phosphate acyltransferase esterifies an acyl-group to the sn-1 position of sn-glycerol 3-phosphate to form 1-acyl-sn-glycerol 3-phosphate (lysophosphatidic acid or LPA). Third, the enzyme 1-acyl-sn-glycerol-3-phosphate acyltransferase converts LPA into phosphatidic acid (PA or 1,2-diacyl-sn-glycerol 3-phosphate) by esterifying an acyl-group to the sn-2 position of the glycerol backbone. PA is then transferred to the inner mitochondrial membrane to continue cardiolipin synthesis. Fourth, magnesium-dependent phosphatidate cytidylyltransferase catalyzes the conversion of PA into CDP-diacylglycerol. Fifth, CDP-diacylglycerol--glycerol-3-phosphate 3-phosphatidyltransferase synthesizes phosphatidylglycerophosphate (PGP). Sixth, phosphatidylglycerophosphatase and protein-tyrosine phosphatase dephosphorylates PGP to form phosphatidylglycerol (PG). Last, cardiolipin synthase catalyzes the synthesis of cardiolipin by transferring a phosphatidyl group from a second CDP-diacylglycerol to PG. It requires a divalent metal cation cofactor.

References:
PMID 16678169, PMID 21173190, PMID 22409430, PMID 18238778, PMID 16460752, PMID 24549054, PMID 7772607, PMID 14702039, PMID 17974005